Chlorocyclohexane and chlorobenzene degradation - Escherichia coli O7:K1 CE10
KEGG pathway eoc00361
Organism: Escherichia coli O7:K1 CE10 (Prokaryotes > Bacteria > Enterobacteria > Escherichia)
Projected from a reference pathway through KEGG orthologs, so not all of it need apply to this organism.
Class: Metabolism > Xenobiotics biodegradation and metabolism

[Reactions]
* 2,5-Dichloro-carboxymethylenebut-2-en-4-olide => 2,5-Dichloro-4-oxohex-2-enedioate. 2,5-Dichloro-carboxymethylenebut-2-en-4-olide + H2O <=> 2,5-Dichloro-4-oxohex-2-enedioate (R06835, EC 3.1.1.45). Catalysed by carboxymethylenebutenolidase: CE10_3532, ysgA (CE10_4485).
* cis-2-Chloro-4-carboxymethylenebut-2-en-1,4-olide => 2-Chloromaleylacetate. cis-2-Chloro-4-carboxymethylenebut-2-en-1,4-olide + H2O <=> 2-Chloromaleylacetate (R05511, EC 3.1.1.45). Catalysed by carboxymethylenebutenolidase: CE10_3532, ysgA.
* trans-4-Carboxymethylenebut-2-en-4-olide => 2-Maleylacetate. trans-4-Carboxymethylenebut-2-en-4-olide + H2O <=> 2-Maleylacetate (R06838, EC 3.1.1.45). Catalysed by carboxymethylenebutenolidase: CE10_3532, ysgA.
* cis-4-Carboxymethylenebut-2-en-4-olide => 2-Maleylacetate. cis-4-Carboxymethylenebut-2-en-4-olide + H2O <=> 2-Maleylacetate (R03893, EC 3.1.1.45). Catalysed by carboxymethylenebutenolidase: CE10_3532, ysgA.
* Protoanemonin => cis-Acetylacrylate. Protoanemonin + H2O <=> cis-Acetylacrylate (R05510, EC 3.1.1.45). Catalysed by carboxymethylenebutenolidase: CE10_3532, ysgA.
* 2,3,5-Trichlorodienelactone => 2,3,5-Trichloromaleylacetate. 2,3,5-Trichlorodienelactone + H2O <=> 2,3,5-Trichloromaleylacetate (R09136, EC 3.1.1.45). Catalysed by carboxymethylenebutenolidase: CE10_3532, ysgA.
